Path2Models BMID000000141243: Biosynthesis of siderophore group nonribosomal peptides
Organism: Pseudomonas aeruginosa (strain LESB58)
4 reactions and 5 genes.
The model assigns no subsystems; reactions are grouped by the KEGG pathway of their KEGG reaction, so a group may be only a fragment of its pathway. Arrows are two-way because the pipeline did not curate directions.

1. chorismate hydroxymutase, EC 5.4.4.2, 5.4.99.6
   chorismate(2-) <-> isochorismate(2-)  (intracellular)
   Genes: PLES_06961 or MetaCyc_GHJW_710_MONOMER

2. isochorismate pyruvate-lyase (salicylate-forming), EC 4.2.99.21
   pyruvate + salicylate <-> isochorismate(2-)  (intracellular)
   Genes: PLES_06971 or MetaCyc_GHJW_711_MONOMER

3. Isochorismate pyruvate-hydrolase, EC 3.3.2.1
   H2O + isochorismate(2-) <-> 2,3-dihydroxy-2,3-dihydrobenzoate + pyruvate  (intracellular)
   Genes: MetaCyc_GHJW_1037_MONOMER

4. 2,3-dihydro-2,3-dihydroxybenzoate:NAD+ oxidoreductase, EC 1.3.1.28
   H(+) + NADH(2-) + 2,3-dihydroxybenzoate <-> 2,3-dihydroxy-2,3-dihydrobenzoate + NAD(+)  (intracellular)

Genes: PLES_06961, MetaCyc_GHJW_710_MONOMER, PLES_06971, MetaCyc_GHJW_711_MONOMER, MetaCyc_GHJW_1037_MONOMER